Cardiolipin Biosynthesis CL(a-13:0/i-14:0/a-15:0/a-15:0) (SMP0045936, PW046842)

Organism: Homo sapiens
Category: Disease

Description
Cardiolipin (CL) is an important component of the inner mitochondrial membrane where it constitutes about 20% of the total lipid composition. It is essential for the optimal function of numerous enzymes that are involved in mitochondrial energy metabolism. (Wikipedia) Cardiolipin biosynthesis occurs mainly in the mitochondria, but there also exists an alternative synthesis route for CDP-diacylglycerol that takes place in the endoplasmic reticulum. This second route may supplement this pathway. All membrane-localized enzymes are coloured dark green in the image. First, dihydroxyacetone phosphate (or glycerone phosphate) from glycolysis is used by the cytosolic enzyme glycerol-3-phosphate dehydrogenase [NAD(+)] to synthesize sn-glycerol 3-phosphate. Second, the mitochondrial outer membrane enzyme glycerol-3-phosphate acyltransferase esterifies an acyl-group to the sn-1 position of sn-glycerol 3-phosphate to form 1-acyl-sn-glycerol 3-phosphate (lysophosphatidic acid or LPA). Third, the enzyme 1-acyl-sn-glycerol-3-phosphate acyltransferase converts LPA into phosphatidic acid (PA or 1,2-diacyl-sn-glycerol 3-phosphate) by esterifying an acyl-group to the sn-2 position of the glycerol backbone. PA is then transferred to the inner mitochondrial membrane to continue cardiolipin synthesis. Fourth, magnesium-dependent phosphatidate cytidylyltransferase catalyzes the conversion of PA into CDP-diacylglycerol. Fifth, CDP-diacylglycerol--glycerol-3-phosphate 3-phosphatidyltransferase synthesizes phosphatidylglycerophosphate (PGP). Sixth, phosphatidylglycerophosphatase and protein-tyrosine phosphatase dephosphorylates PGP to form phosphatidylglycerol (PG). Last, cardiolipin synthase catalyzes the synthesis of cardiolipin by transferring a phosphatidyl group from a second CDP-diacylglycerol to PG. It requires a divalent metal cation cofactor. Newly synthesized cardiolipins undergo remodeling, a process carried out by the enzyme tafazzin. A mutated tafazzin gene disrupts this post-synthetic remodeling and causes Barth syndrome (BTHS), an X-linked human disease (PMID: 16973164). BTHS patients seem to lack acyl specificity and consequently, many potential cardiolipin species can exist (PMID: 16226238).

Reactions and transport
1. NADH + Dihydroxyacetone phosphate + Hydrogen Ion => NAD + Glycerol 3-phosphate; catalyst: Glycerol-3-phosphate dehydrogenase [NAD(+)], cytoplasmic (GPD1)
2. Anteisotridecanoyl-CoA + Glycerol 3-phosphate => Coenzyme A + LPA(a-13:0/0:0); catalyst: Glycerol-3-phosphate acyltransferase 1, mitochondrial (GPAM)
3. LPA(a-13:0/0:0) + Isotetradecanoyl-CoA => Coenzyme A + PA(a-13:0/i-14:0); catalyst: 1-acyl-sn-glycerol-3-phosphate acyltransferase epsilon (AGPAT5)
4. Cytidine triphosphate + PA(a-13:0/i-14:0) => CDP-DG(a-13:0/i-14:0) + Pyrophosphate; catalyst: Phosphatidate cytidylyltransferase 2 (CDS2); EC 2.7.7.41
5. CDP-DG(a-13:0/i-14:0) + Glycerol 3-phosphate => Cytidine monophosphate + PGP(a-13:0/i-14:0); catalyst: CDP-diacylglycerol--glycerol-3-phosphate 3-phosphatidyltransferase, mitochondrial (PGS1); EC 2.7.8.5
6. Water + PGP(a-13:0/i-14:0) => PG(a-13:0/i-14:0) + Phosphate; catalyst: Phosphatidylglycerophosphatase and protein-tyrosine phosphatase 1 (PTPMT1)
7. CDP-DG(a-15:0/a-15:0) + PG(a-13:0/i-14:0) => Cytidine monophosphate + CL(a-13:0/i-14:0/a-15:0/a-15:0); catalyst: Cardiolipin synthase (CRLS1)

Linked pathways
Glycolysis via Dihydroxyacetone phosphate

Proteins
Phosphatidate cytidylyltransferase 2 (CDS2, O95674); Cardiolipin synthase (CRLS1, Q9UJA2); CDP-diacylglycerol--glycerol-3-phosphate 3-phosphatidyltransferase, mitochondrial (PGS1, Q32NB8); Glycerol-3-phosphate acyltransferase 1, mitochondrial (GPAM, Q9HCL2); Glycerol-3-phosphate dehydrogenase [NAD(+)], cytoplasmic (GPD1, P21695); Phosphatidylglycerophosphatase and protein-tyrosine phosphatase 1 (PTPMT1, Q8WUK0); 1-acyl-sn-glycerol-3-phosphate acyltransferase epsilon (AGPAT5, Q9NUQ2)

Metabolites
Anteisotridecanoyl-CoA; CDP-DG(a-13:0/i-14:0); CDP-DG(a-15:0/a-15:0); CL(a-13:0/i-14:0/a-15:0/a-15:0); Coenzyme A; Cytidine monophosphate; Cytidine triphosphate; Dihydroxyacetone phosphate; Glycerol 3-phosphate; Hydrogen Ion; Isotetradecanoyl-CoA; LPA(a-13:0/0:0); NAD; NADH; PA(a-13:0/i-14:0); PG(a-13:0/i-14:0); PGP(a-13:0/i-14:0); Phosphate; Pyrophosphate; Water

References
PMID 16678169, PMID 21173190, PMID 22409430, PMID 18238778, PMID 16460752, PMID 24549054, PMID 7772607, PMID 14702039, PMID 17974005